One subsystem of AGORA2 Klebsiella pneumoniae subsp pneumoniae KPNIH7, a genome-scale metabolic model of Klebsiella pneumoniae subsp pneumoniae KPNIH7, version 2.01: 31 reactions and 64 genes.
Reactions are grouped by the subsystem they have in other AGORA2 strains.

1. Deoxyribokinase, EC 2.7.1.15
   ATP + 2-deoxy-D-ribose → 2-deoxy-D-ribose 5-phosphate(2-) + ADP + H+  (cytoplasm)
   Genes: WP_002882537.1 or KPNIH7_RS15970 or KPNIH7_RS09775 or KPNIH7_RS13415 or KPNIH7_RS26670 or WP_002886941.1 or WP_004153884.1

2. 2-Deoxy-D-ribose-5-phosphate acetaldehyde-lyase, EC 4.1.2.4
   2-deoxy-D-ribose 5-phosphate(2-) ⇌ Acetaldehyde + Glyceraldehyde 3-phosphate  (cytoplasm)
   Genes: KPNIH7_RS13545 or KPNIH7_RS15605

3. Transaldolase, EC 2.2.1.2
   Glyceraldehyde 3-phosphate + Sedoheptulose 7-phosphate ⇌ D-Erythrose 4-phosphate + D-Fructose 6-phosphate  (cytoplasm)
   Genes: 1094167.3.2479_41.peg or 1094167.3.3688_41.peg or 1094167.3.4176_41.peg

4. Sedoheptulose 1,7-bisphosphate D-glyceraldehyde-3-phosphate-lyase, EC 4.1.2.13
   Sedoheptulose 1,7-bisphosphate ⇌ Dihydroxyacetone phosphate + D-Erythrose 4-phosphate  (cytoplasm)
   Genes: KPNIH7_RS26665 or KPNIH7_RS19170 or KPNIH7_RS21995

5. Transketolase, EC 2.2.1.1
   D-Erythrose 4-phosphate + D-xylulose 5-phosphate(2-) ⇌ D-Fructose 6-phosphate + Glyceraldehyde 3-phosphate  (cytoplasm)
   Genes: 1094167.3.1730_42.peg or 1094167.3.2416_43.peg or 1094167.3.2417_44.peg or 1094167.3.3273_44.peg or 1094167.3.3274_43.peg or 1094167.3.4177_42.peg

6. D-xylulose-5-phosphate:thiamin diphosphate glycolaldehydetransferase
   H+ + Thiamine diphosphate + D-xylulose 5-phosphate(2-) ⇌ alpha,beta-Dihydroxyethyl-ThDP + Glyceraldehyde 3-phosphate  (cytoplasm)
   Genes: WP_002891360.1

7. Transketolase, EC 2.2.1.1
   alpha-D-Ribose 5-phosphate + D-xylulose 5-phosphate(2-) ⇌ Glyceraldehyde 3-phosphate + Sedoheptulose 7-phosphate  (cytoplasm)
   Genes: 1094167.3.1730_42.peg or 1094167.3.2416_43.peg or 1094167.3.2417_44.peg or 1094167.3.3273_44.peg or 1094167.3.3274_43.peg or 1094167.3.4177_42.peg

8. ATPSedoheptulose 7-phosphate 1-phosphotransferase, EC 2.7.1.11
   ATP + Sedoheptulose 7-phosphate → ADP + H+ + Sedoheptulose 1,7-bisphosphate  (cytoplasm)
   Genes: KPNIH7_RS09580 or KPNIH7_RS09425

9. 2-Deoxy-D-Ribose 1-Phosphate 1, 5-Phosphomutase Ec:5.4.2.7
   2-Deoxy-D-ribose 1-phosphate ⇌ 2-deoxy-D-ribose 5-phosphate(2-)  (cytoplasm)
   Genes: WP_004151380.1 or KPNIH7_RS15595 or KPNIH7_RS12020

10. glucose 6-phosphate dehydrogenase
   D-Glucose 6-phosphate + NADP+ → 6-phospho-D-glucono-1,5-lactone + H+ + NADPH  (cytoplasm)
   Genes: KPNIH7_RS17060 or WP_002911427.1

11. 6-Phosphogluconolactonase, EC 3.1.1.31
   6-phospho-D-glucono-1,5-lactone + H2O → 6-Phospho-D-gluconate + H+  (cytoplasm)
   Genes: 1094167.3.3111_32.peg or 1094167.3.3224_32.peg

12. 6-phosphogluconate dehydratase, EC 4.2.1.12
   6-Phospho-D-gluconate → 2-Dehydro-3-deoxy-D-gluconate 6-phosphate + H2O  (cytoplasm)
   Genes: 1094167.3.2156_2.peg

13. 2-dehydro-3-deoxy-phosphogluconate aldolase, EC 4.1.2.14
   2-Dehydro-3-deoxy-D-gluconate 6-phosphate → Glyceraldehyde 3-phosphate + Pyruvate  (cytoplasm)

14. Phosphogluconate Dehydrogenase, EC 1.1.1.351, 1.1.1.44
   6-Phospho-D-gluconate + NADP+ → CO2 + NADPH + D-ribulose 5-phosphate(2-)  (cytoplasm)
   Genes: 1094167.3.5395_18.peg

15. Ribulose 5-Phosphate 3-Epimerase, EC 5.1.3.1
   D-ribulose 5-phosphate(2-) ⇌ D-xylulose 5-phosphate(2-)  (cytoplasm)
   Genes: KPNIH7_RS09260 or WP_002920259.1 or KPNIH7_RS17670 or KPNIH7_RS13555 or KPNIH7_RS01265 or WP_004152484.1

16. Ribose-5-Phosphate Isomerase, EC 5.3.1.6
   alpha-D-Ribose 5-phosphate ⇌ D-ribulose 5-phosphate(2-)  (cytoplasm)
   Genes: 1094167.3.1738_39.peg

17. Glucose dehydrogenase (ubiquinone-8 as acceptor), periplasmatic
   D-glucose [periplasm] + H2O [periplasm] + Ubiquinone-8 [cytoplasm] → D-gluconate [periplasm] + H+ [periplasm] + Ubiquinol-8 [cytoplasm]

18. beta-D-Glucose:quinone 1-oxoreductase (menaquinone)
   beta D-glucose + Menaquinone 8 ⇌ Gluconolactone + Menaquinol 8  (cytoplasm)
   Genes: 1094167.3.4049_17.peg

19. D-Glucono-1,5-lactone lactonohydrolase, EC 3.1.1.17
   Gluconolactone + H2O ⇌ D-gluconate + H+  (cytoplasm)
   Genes: WP_002914112.1

20. gluconate 2-dehydrogenase (acceptor), EC 1.1.99.3
   FAD + D-gluconate → 2-Dehydro-D-gluconate + FADH2  (cytoplasm)
   Genes: KPNIH7_RS20575 or KPNIH7_RS20570 or KPNIH7_RS20580

21. D-gluconate:NAPD oxidoreductase, EC 1.1.1.215
   D-gluconate + NADP+ ⇌ 2-Dehydro-D-gluconate + H+ + NADPH  (cytoplasm)
   Genes: WP_002908287.1 or WP_002908285.1

22. Gluconate dehydratase, EC 4.2.1.39
   D-gluconate → 2-Dehydro-3-deoxy-D-gluconate + H2O  (cytoplasm)
   Genes: WP_002917960.1

23. gluconokinase, EC 2.7.1.12
   ATP + D-gluconate → 6-Phospho-D-gluconate + ADP + H+  (cytoplasm)
   Genes: KPNIH7_RS17900 or WP_002920775.1 or WP_002920775.1 or KPNIH7_RS17900

24. beta-D-Glucose:quinone 1-oxoreductase (ubiquinone), irreversible
   beta D-glucose + Ubiquinone-8 → Gluconolactone + Ubiquinol-8  (cytoplasm)
   Genes: 1094167.3.4049_17.peg

25. ATP:Sedoheptulose 1-Phosphotransferase, EC 2.7.1.3
   Sedoheptulose + ATP ⇌ Sedoheptulose 1-phosphate + ADP + H+  (cytoplasm)
   Genes: KPNIH7_RS00810

26. Phosphopentomutase, EC 5.4.2.-, 5.4.2.2, 5.4.2.7
   alpha-D-Ribose 1-phosphate ⇌ alpha-D-Ribose 5-phosphate  (cytoplasm)
   Genes: KPNIH7_RS15595 or WP_004151380.1 or KPNIH7_RS12020

27. Phosphoribosylpyrophosphate Synthetase, EC 2.7.6.1
   ATP + alpha-D-Ribose 5-phosphate ⇌ AMP + H+ + 5-Phospho-alpha-D-ribose 1-diphosphate  (cytoplasm)
   Genes: WP_002910407.1 or KPNIH7_RS14785 or WP_002915217.1

28. Ribokinase, EC 2.7.1.15
   ATP + D-ribose → ADP + H+ + alpha-D-Ribose 5-phosphate  (cytoplasm)
   Genes: WP_002886941.1 or WP_004153884.1 or KPNIH7_RS26670 or KPNIH7_RS13415 or WP_002882537.1 or KPNIH7_RS15970 or KPNIH7_RS09775

29. D-Ribulokinase, EC 2.7.1.47
   ATP + D-ribulose → ADP + H+ + D-ribulose 5-phosphate(2-)  (cytoplasm)
   Genes: WP_002912697.1 or KPNIH7_RS15200 or WP_002888368.1 or KPNIH7_RS21985 or WP_004151131.1 or KPNIH7_RS22005

30. L-ribulokinase (L-ribulose), EC 2.7.1.16
   ATP + L-Ribulose → ADP + H+ + L-Ribulose 5-phosphate  (cytoplasm)
   Genes: WP_002888368.1 or KPNIH7_RS15200 or WP_002912697.1

31. Xylulokinase, EC 2.7.1.17
   ATP + D-xylulose → ADP + H+ + D-xylulose 5-phosphate(2-)  (cytoplasm)
   Genes: KPNIH7_RS13540 or KPNIH7_RS26205 or KPNIH7_RS21960 or KPNIH7_RS06335

Genes: KPNIH7_RS20575, KPNIH7_RS20570, KPNIH7_RS20580, WP_002882537.1, KPNIH7_RS15970, KPNIH7_RS09775, KPNIH7_RS13415, KPNIH7_RS26670, WP_002886941.1, WP_004153884.1, KPNIH7_RS13545, KPNIH7_RS15605, 1094167.3.2156_2.peg, KPNIH7_RS26665, KPNIH7_RS19170, KPNIH7_RS21995, WP_002914112.1, KPNIH7_RS17060, WP_002911427.1, WP_002917960.1, WP_002908287.1, WP_002908285.1, 1094167.3.5395_18.peg, KPNIH7_RS17900, WP_002920775.1, 1094167.3.4049_17.peg, KPNIH7_RS00810, KPNIH7_RS09580, KPNIH7_RS09425, 1094167.3.3111_32.peg, 1094167.3.3224_32.peg, KPNIH7_RS15595, WP_004151380.1, KPNIH7_RS12020, WP_002910407.1, KPNIH7_RS14785, WP_002915217.1, WP_002912697.1, KPNIH7_RS15200, WP_002888368.1, KPNIH7_RS21985, WP_004151131.1, KPNIH7_RS22005, KPNIH7_RS09260, WP_002920259.1, KPNIH7_RS17670, KPNIH7_RS13555, KPNIH7_RS01265, WP_004152484.1, 1094167.3.1738_39.peg, 1094167.3.2479_41.peg, 1094167.3.3688_41.peg, 1094167.3.4176_41.peg, WP_002891360.1, 1094167.3.1730_42.peg, 1094167.3.2416_43.peg, 1094167.3.2417_44.peg, 1094167.3.3273_44.peg, 1094167.3.3274_43.peg, 1094167.3.4177_42.peg, KPNIH7_RS13540, KPNIH7_RS26205, KPNIH7_RS21960, KPNIH7_RS06335

Subsystem: Pentose phosphate pathway